One subsystem of NT5007 (franciscozorrilla/melanie_screen_GEMs), a genome-scale metabolic model of an organism or community that the file does not name: 6 reactions and 2 genes.
The model file names no subsystems; reactions are grouped by the subsystem or pathway that their identifiers have in BiGG, VMH, KEGG or MetaCyc, so a group may be only a fragment of its pathway.

- NADP+ + D-Serine <-> 2-Aminomalonate semialdehyde + H+ + NADPH in the cytosol. D-serine dehydrogenase, encoded by NZ_WBOA01000001_1_673.
- NADP+ + L-Serine <-> 2-Aminomalonate semialdehyde + H+ + NADPH in the cytosol. L-serine dehydrogenase (EC 1.1.1.276), encoded by NZ_WBOA01000001_1_673.
- L-Serine + 5,6,7,8-Tetrahydrofolate <-> Glycine + H2O + 5,10-Methylenetetrahydrofolate in the cytosol. Glycine hydroxymethyltransferase, reversible (EC 2.1.2.1), encoded by NZ_WBOA01000002_1_152.
- Acetyl-CoA + Glycine <-> L-2-Amino-3-oxobutanoate + CoA in the cytosol. Glycine C-acetyltransferase (EC 2.3.1.37), no gene assigned.
- H2O + O2 + Sarcosine -> Formaldehyde + Glycine + Hydrogen peroxide in the cytosol. Sarcosine oxidase (EC 1.5.3.1), no gene assigned.
- NAD+ + L-Threonine -> L-2-Amino-3-oxobutanoate + H+ + NADH in the cytosol. L-threonine dehydrogenase (EC 1.1.1.103), no gene assigned.

Subsystem: Glycine and Serine Metabolism